bsubtilis (hollowjellyfish0405/GEM-Analysis-gapseq-AlphaGEM-Zebrafish): dopamine degradation
Organism: an organism or community that the file does not name
42 reactions and 12 genes.

- H2O + NADP + 2,5-Dioxopentanoate <-> 2 H+ + 2-Oxoglutarate + NADPH in the cytosol. 2,5-dioxopentanoate:NADP+ 5-oxidoreductase (EC 1.2.1.26), encoded by sp_O06478_O06478 or sp_O34660_O34660 or sp_P39616_P39616 or sp_P39634_P39634 or sp_P42236_P42236 or sp_P42412_P42412 or sp_P46329_P46329 or sp_P71016_P71016 or sp_P94358_P94358 or sp_P94391_P94391 or sp_P94428_P94428.
- H2O + NAD + Acetaldehyde -> 2 H+ + NADH + Acetate in the cytosol. Acetaldehyde:NAD+ oxidoreductase (EC 1.2.1.3, 1.1.1.70), encoded by sp_O06478_O06478 or sp_O34660_O34660 or sp_P39616_P39616 or sp_P39634_P39634 or sp_P42236_P42236 or sp_P42412_P42412 or sp_P46329_P46329 or sp_P71016_P71016 or sp_P94358_P94358 or sp_P94391_P94391 or sp_P94428_P94428.
- 2 H+ + NADH + beta-Alanine <-> H2O + NAD + 3-Aminopropanal in the cytosol. 3-aminopropanal:NAD+ oxidoreductase (EC 1.2.1.3, 1.1.1.70), encoded by sp_O06478_O06478 or sp_O34660_O34660 or sp_P39616_P39616 or sp_P39634_P39634 or sp_P42236_P42236 or sp_P42412_P42412 or sp_P46329_P46329 or sp_P71016_P71016 or sp_P94358_P94358 or sp_P94391_P94391 or sp_P94428_P94428.
- H2O + NAD + D-Glyceraldehyde -> 2 H+ + NADH + Glycerate in the cytosol. D-Glyceraldehyde:NAD+ oxidoreductase (EC 1.2.1.3, 1.1.1.70), encoded by sp_O06478_O06478 or sp_O34660_O34660 or sp_P39616_P39616 or sp_P39634_P39634 or sp_P42236_P42236 or sp_P42412_P42412 or sp_P46329_P46329 or sp_P71016_P71016 or sp_P94358_P94358 or sp_P94391_P94391 or sp_P94428_P94428.
- H2O + NADP + 4-Aminobutanal -> 2 H+ + NADPH + GABA in the cytosol. 4-Aminobutyraldehyde:NAD+ oxidoreductase (EC 1.2.1.3, 1.1.1.70), encoded by sp_O06478_O06478 or sp_O34660_O34660 or sp_P39616_P39616 or sp_P39634_P39634 or sp_P42236_P42236 or sp_P42412_P42412 or sp_P46329_P46329 or sp_P71016_P71016 or sp_P94358_P94358 or sp_P94391_P94391 or sp_P94428_P94428.
- H2O + O2 + Tryptamine -> H2O2 + NH3 + Indoleacetaldehyde in the cytosol. Tryptamine:oxygen oxidoreductase(deaminating)(flavin-containing) (EC 1.4.3.21, 1.4.3.4, 1.4.3.9), encoded by sp_O34363_O34363.
- H2O + NAD + Indoleacetaldehyde <-> 2 H+ + NADH + Indoleacetate in the cytosol. Indole-3-acetaldehyde:NAD+ oxidoreductase (EC 1.2.1.3, 1.1.1.70), encoded by sp_O06478_O06478 or sp_O34660_O34660 or sp_P39616_P39616 or sp_P39634_P39634 or sp_P42236_P42236 or sp_P42412_P42412 or sp_P46329_P46329 or sp_P71016_P71016 or sp_P94358_P94358 or sp_P94391_P94391 or sp_P94428_P94428.
- H2O + O2 + Tyramine -> H2O2 + NH3 + 4-Hydroxyphenylacetaldehyde in the cytosol. Tyramine:oxygen oxidoreductase(deaminating)(flavin-containing) (EC 1.4.3.21, 1.4.3.4, 1.4.3.9), encoded by sp_O34363_O34363.
- H2O + O2 + Aminoacetone -> H2O2 + NH3 + 2-Oxopropanal in the cytosol. Aminoacetone:oxygen oxidoreductase(deaminating)(flavin-containing) (EC 1.4.3.21, 1.4.3.4, 1.4.3.9), encoded by sp_O34363_O34363.
- H2O + O2 + Arterenol -> H2O2 + NH3 + 3,4-Dihydroxymandelaldehyde in the cytosol. 4-[(1R)-2-Amino-1-hydroxyethyl]-1,2-benzenediol:oxygen oxidoreductase(deaminating)(flavin-containing) (EC 1.4.3.21, 1.4.3.4, 1.4.3.9), encoded by sp_O34363_O34363.
- H2O + NAD + 3,4-Dihydroxymandelaldehyde <-> 2 H+ + NADH + Dihydroxymandelic acid in the cytosol. 3,4-Dihydroxymandelaldehyde:NAD+ oxidoreductase (EC 1.2.1.3, 1.1.1.70), encoded by sp_O06478_O06478 or sp_O34660_O34660 or sp_P39616_P39616 or sp_P39634_P39634 or sp_P42236_P42236 or sp_P42412_P42412 or sp_P46329_P46329 or sp_P71016_P71016 or sp_P94358_P94358 or sp_P94391_P94391 or sp_P94428_P94428.
- H2O + NAD + 4-Aminobutanal -> 2 H+ + NADH + GABA in the cytosol. 4-aminobutanal:NAD+ 1-oxidoreductase (EC 1.2.1.3, 1.1.1.70), encoded by sp_O06478_O06478 or sp_O34660_O34660 or sp_P39616_P39616 or sp_P39634_P39634 or sp_P42236_P42236 or sp_P42412_P42412 or sp_P46329_P46329 or sp_P71016_P71016 or sp_P94358_P94358 or sp_P94391_P94391 or sp_P94428_P94428.
- H2O + O2 + Phenethylamine -> H2O2 + NH3 + alpha-Tolualdehyde in the cytosol. Phenethylamine:oxygen oxidoreductase (deaminating) (EC 1.4.3.21, 1.4.3.4, 1.4.3.9), encoded by sp_O34363_O34363.
- H2O + O2 + Serotonin -> H2O2 + NH3 + 5-Hydroxyindoleacetaldehyde in the cytosol. 5-Hydroxytryptamine:oxygen oxidoreductase(deaminating)(flavin-containing) (EC 1.4.3.21, 1.4.3.4, 1.4.3.9), encoded by sp_O34363_O34363.
- H2O + NAD + 5-Hydroxyindoleacetaldehyde <-> 2 H+ + NADH + 5-Hydroxyindoleacetate in the cytosol. 5-Hydroxyindoleacetaldehyde:NAD+ oxidoreductase (EC 1.2.1.3, 1.1.1.70), encoded by sp_O06478_O06478 or sp_O34660_O34660 or sp_P39616_P39616 or sp_P39634_P39634 or sp_P42236_P42236 or sp_P42412_P42412 or sp_P46329_P46329 or sp_P71016_P71016 or sp_P94358_P94358 or sp_P94391_P94391 or sp_P94428_P94428.
- H2O + O2 + L-Adrenaline -> H2O2 + Methanamine + 3,4-Dihydroxymandelaldehyde in the cytosol. 4-[(1R)-1-Hydroxy-2-(methylamino)ethyl]-1,2-benzenediol:oxygen oxidoreductase(deaminating)(flavin-containing) (EC 1.4.3.21, 1.4.3.4, 1.4.3.9), encoded by sp_O34363_O34363.
- H2O + NAD + 2-Propyn-1-al <-> 2 H+ + NADH + Propynoate in the cytosol. 2-Propyn-1-al:NAD+ oxidoreductase (EC 1.2.1.3, 1.1.1.70), encoded by sp_O06478_O06478 or sp_O34660_O34660 or sp_P39616_P39616 or sp_P39634_P39634 or sp_P42236_P42236 or sp_P42412_P42412 or sp_P46329_P46329 or sp_P71016_P71016 or sp_P94358_P94358 or sp_P94391_P94391 or sp_P94428_P94428.
- 2 H2O + NAD + Glucurone -> 3 H+ + NADH + D-Glucarate in the cytosol. D-Glucuronolactone:NAD+ oxidoreductase (EC 1.2.1.3, 1.1.1.70), encoded by sp_O06478_O06478 or sp_O34660_O34660 or sp_P39616_P39616 or sp_P39634_P39634 or sp_P42236_P42236 or sp_P42412_P42412 or sp_P46329_P46329 or sp_P71016_P71016 or sp_P94358_P94358 or sp_P94391_P94391 or sp_P94428_P94428.
- H2O + NAD + 4-Trimethylammoniobutanal <-> 2 H+ + NADH + gamma-butyrobetaine in the cytosol. 4-Trimethylammoniobutanal:NAD+ 1-oxidoreductase (EC 1.2.1.47), encoded by sp_O06478_O06478 or sp_O34660_O34660 or sp_P39616_P39616 or sp_P39634_P39634 or sp_P42236_P42236 or sp_P42412_P42412 or sp_P46329_P46329 or sp_P71016_P71016 or sp_P94358_P94358 or sp_P94391_P94391 or sp_P94428_P94428.
- H2O + NAD + 3-Oxo-2-methylpropanoate <-> 2 H+ + NADH + Methylmalonate in the cytosol. (S)-Methylmalonate semialdehyde:NAD+ oxidoreductase (EC 1.2.1.3, 1.1.1.70), encoded by sp_O06478_O06478 or sp_O34660_O34660 or sp_P39616_P39616 or sp_P39634_P39634 or sp_P42236_P42236 or sp_P42412_P42412 or sp_P46329_P46329 or sp_P71016_P71016 or sp_P94358_P94358 or sp_P94391_P94391 or sp_P94428_P94428.
- H2O + O2 + N-Acetylputrescine -> H2O2 + NH3 + N4-Acetylaminobutanal in the cytosol. N-Acetylputrescine:oxygen oxidoreductase(deaminating)(flavin-containing) (EC 1.4.3.21, 1.4.3.4, 1.4.3.9), encoded by sp_O34363_O34363.
- H2O + NAD + N4-Acetylaminobutanal <-> 2 H+ + NADH + 4-Acetamidobutanoate in the cytosol. N4-Acetylaminobutanal:NAD+ oxidoreductase (EC 1.2.1.3, 1.1.1.70), encoded by sp_O06478_O06478 or sp_O34660_O34660 or sp_P39616_P39616 or sp_P39634_P39634 or sp_P42236_P42236 or sp_P42412_P42412 or sp_P46329_P46329 or sp_P71016_P71016 or sp_P94358_P94358 or sp_P94391_P94391 or sp_P94428_P94428.
- H2O + NAD + Imidazole acetaldehyde <-> 2 H+ + NADH + 4-Imidazoleacetate in the cytosol. Imidazole acetaldehyde:NAD+ oxidoreductase (EC 1.2.1.3, 1.1.1.70), encoded by sp_O06478_O06478 or sp_O34660_O34660 or sp_P39616_P39616 or sp_P39634_P39634 or sp_P42236_P42236 or sp_P42412_P42412 or sp_P46329_P46329 or sp_P71016_P71016 or sp_P94358_P94358 or sp_P94391_P94391 or sp_P94428_P94428.
- H2O + O2 + Dopamine -> H2O2 + NH3 + Protocatechuatealdehyde in the cytosol. 4-(2-Aminoethyl)-1,2-benzenediol:oxygen oxidoreductase(deaminating)(flavin-containing) (EC 1.4.3.21, 1.4.3.4, 1.4.3.9), encoded by sp_O34363_O34363.
- H2O + NAD + Protocatechuatealdehyde <-> 2 H+ + NADH + Homoprotocatechuate in the cytosol. 3,4-Dihydroxyphenylacetaldehyde:NAD+ oxidoreductase (EC 1.2.1.29), encoded by sp_O06478_O06478 or sp_O34660_O34660 or sp_P39616_P39616 or sp_P39634_P39634 or sp_P42236_P42236 or sp_P42412_P42412 or sp_P46329_P46329 or sp_P71016_P71016 or sp_P94358_P94358 or sp_P94391_P94391 or sp_P94428_P94428.
- H2O + NAD + 3alpha,7alpha-Dihydroxy-5beta-cholestan-26-al <-> 2 H+ + NADH + 3alpha,7alpha-Dihydroxy-5beta-cholestanate in the cytosol. 3alpha,7alpha-Dihydroxy-5beta-cholestan-26-al:NAD+ oxidoreductase (EC 1.2.1.3, 1.1.1.70), encoded by sp_O06478_O06478 or sp_O34660_O34660 or sp_P39616_P39616 or sp_P39634_P39634 or sp_P42236_P42236 or sp_P42412_P42412 or sp_P46329_P46329 or sp_P71016_P71016 or sp_P94358_P94358 or sp_P94391_P94391 or sp_P94428_P94428.
- H2O + O2 + 3-Methylhistamine -> H2O2 + NH3 + Methylimidazoleacetaldehyde in the cytosol. N-Methylhistamine:oxygen oxidoreductase (deaminating) (copper-containing) (EC 1.4.3.21, 1.4.3.4, 1.4.3.9), encoded by sp_O34363_O34363.
- H2O + O2 + 3-Methoxytyramine -> H2O2 + NH3 + 3-Methoxy-4-hydroxyphenylacetaldehyde in the cytosol. 3-Methoxytyramine:oxygen oxidoreductase (deaminating) (copper-containing) (EC 1.4.3.21, 1.4.3.4, 1.4.3.9), encoded by sp_O34363_O34363.
- H2O + O2 + L-Normetanephrine -> H2O2 + NH3 + 3-Methoxy-4-hydroxyphenylglycolaldehyde in the cytosol. L-Normetanephrine:oxygen oxidoreductase (deaminating) (copper-containing) (EC 1.4.3.21, 1.4.3.4, 1.4.3.9), encoded by sp_O34363_O34363.
- H2O + NAD + 3-Methoxy-4-hydroxyphenylglycolaldehyde <-> 2 H+ + NADH + Vanillylmandelic acid in the cytosol. 3-Methoxy-4-hydroxyphenylglycolaldehyde:NAD+ oxidoreductase (EC 1.2.1.3, 1.1.1.70), encoded by sp_O06478_O06478 or sp_O34660_O34660 or sp_P39616_P39616 or sp_P39634_P39634 or sp_P42236_P42236 or sp_P42412_P42412 or sp_P46329_P46329 or sp_P71016_P71016 or sp_P94358_P94358 or sp_P94391_P94391 or sp_P94428_P94428.
- H2O + O2 + L-Metanephrine -> H2O2 + Methanamine + 3-Methoxy-4-hydroxyphenylglycolaldehyde in the cytosol. L-Metanephrine:oxygen oxidoreductase (deaminating) (flavin-containing) (EC 1.4.3.21, 1.4.3.4, 1.4.3.9), encoded by sp_O34363_O34363.
- O2 + 3-Hydroxykynurenamine -> H2O2 + NH3 + Quinoline-4,8-diol in the cytosol. 3-Hydroxykynurenamine:oxygen oxidoreductase(deaminating)(flavin-containing) (EC 1.4.3.21, 1.4.3.4, 1.4.3.9), encoded by sp_O34363_O34363.
- O2 + 5-Hydroxykynurenamine -> H2O2 + NH3 + Quinoline-4,6-diol in the cytosol. 5-Hydroxykynurenamine:oxygen oxidoreductase(deaminating)(flavin-containing) (EC 1.4.3.21, 1.4.3.4, 1.4.3.9), encoded by sp_O34363_O34363.
- H2O + NAD + 2-Chloroethanal <-> 2 H+ + NADH + Chloroacetic acid in the cytosol. Chloroacetaldehyde:NAD+ oxidoreductase (EC 1.2.1.3, 1.1.1.70), encoded by sp_O06478_O06478 or sp_O34660_O34660 or sp_P39616_P39616 or sp_P39634_P39634 or sp_P42236_P42236 or sp_P42412_P42412 or sp_P46329_P46329 or sp_P71016_P71016 or sp_P94358_P94358 or sp_P94391_P94391 or sp_P94428_P94428.
- H2O + NAD + Perillaldehyde <-> 2 H+ + NADH + Perillic acid in the cytosol. Aldehyde:NAD+ oxidoreductase (EC 1.2.1.3, 1.1.1.70), encoded by sp_O06478_O06478 or sp_O34660_O34660 or sp_P39616_P39616 or sp_P39634_P39634 or sp_P42236_P42236 or sp_P42412_P42412 or sp_P46329_P46329 or sp_P71016_P71016 or sp_P94358_P94358 or sp_P94391_P94391 or sp_P94428_P94428.
- 3-phosphoadenylylsulfate + Phenol -> H+ + Adenosine 3-5-bisphosphate + Arylsulfate in the cytosol. 3'-Phosphoadenylylsulfate:phenol sulfotransferase (EC 2.8.2.1), no gene assigned.
- H2O + NAD + octanal <-> 2 H+ + NADH + octanoate in the cytosol. 1-octanal dehydrogenase (NAD+) (EC 1.2.1.3, 1.1.1.70), encoded by sp_O06478_O06478 or sp_O34660_O34660 or sp_P39616_P39616 or sp_P39634_P39634 or sp_P42236_P42236 or sp_P42412_P42412 or sp_P46329_P46329 or sp_P71016_P71016 or sp_P94358_P94358 or sp_P94391_P94391 or sp_P94428_P94428.
- H2O + NAD + 1-Octanal <-> 2 H+ + NADH + octanoate in the cytosol. fatty aldehyde dehydrogenase (EC 1.2.1.3, 1.1.1.70), encoded by sp_O06478_O06478 or sp_O34660_O34660 or sp_P39616_P39616 or sp_P39634_P39634 or sp_P42236_P42236 or sp_P42412_P42412 or sp_P46329_P46329 or sp_P71016_P71016 or sp_P94358_P94358 or sp_P94391_P94391 or sp_P94428_P94428.
- H2O + O2 + Didemethylcitalopram -> H2O2 + NH3 + Citalopram aldehyde in the cytosol. didemethylcitalopram:oxygen oxidoreductase(deaminating)(flavin-containing) (EC 1.4.3.21, 1.4.3.4, 1.4.3.9), encoded by sp_O34363_O34363.
- H2O + O2 + Citalopram -> H2O2 + Citalopram aldehyde + (CH3)2NH in the cytosol. Citalopram:oxygen oxidoreductase(deaminating)(flavin-containing) (EC 1.4.3.21, 1.4.3.4, 1.4.3.9), encoded by sp_O34363_O34363.
- H2O + O2 + Demethylcitalopram -> H2O2 + Methanamine + Citalopram aldehyde in the cytosol. Demethylcitalopram:oxygen oxidoreductase(deaminating)(flavin-containing) (EC 1.4.3.21, 1.4.3.4, 1.4.3.9), encoded by sp_O34363_O34363.
- H2O + NAD + 3-Butyn-1-al <-> 2 H+ + NADH + 3-Butynoate in the cytosol. 3-Butyn-1-al:NAD+ oxidoreductase (EC 1.2.1.3, 1.1.1.70), encoded by sp_O06478_O06478 or sp_O34660_O34660 or sp_P39616_P39616 or sp_P39634_P39634 or sp_P42236_P42236 or sp_P42412_P42412 or sp_P46329_P46329 or sp_P71016_P71016 or sp_P94358_P94358 or sp_P94391_P94391 or sp_P94428_P94428.